Methylglyoxal Metabolism in an organism or community that the file does not name
Subsystem of iEcolC_1368 (pascalaldo/bigg_models_data), a genome-scale metabolic model of an organism or community that the file does not name. It holds 9 reactions and 8 genes.

1. Aminoacetone:oxygen oxidoreductase(deaminating)(flavin-containing), EC 1.4.3.21, 1.4.3.4, 1.4.3.6
   Aminoacetone + H2O + O2 → Methylglyoxal + Ammonium + Hydrogen peroxide  (cytosol)

2. aldose reductase (methylglyoxal), EC 1.1.1, 1.1.1.-
   Methylglyoxal + H+ + NADPH → NADP+ + Acetol  (cytosol)
   Genes: EcolC_0684 or EcolC_3458 or EcolC_1851 or EcolC_0693

3. glyoxalase III, EC 4.2.1.130
   H2O + Methylglyoxal → H+ + D-Lactate  (cytosol)

4. D-Lactaldehyde:NAD+ 1-oxidoreductase, EC 1.1.1.78, 1.1.1.79
   Methylglyoxal + NADH + H+ → D-Lactaldehyde + NAD+  (cytosol)
   Genes: EcolC_4070

5. lacaldehyde reductase (R-propane-1,2-diol forming), EC 1.1.1.77
   D-Lactaldehyde + NADH + H+ ⇌ NAD+ + (R)-Propane-1,2-diol  (cytosol)

6. L-Lactaldehyde:NADP+ 1-oxidoreductase, EC 1.1.1.283, 1.2.1.49
   Methylglyoxal + H+ + NADPH → L-Lactaldehyde + NADP+  (cytosol)

7. lactoylglutathione lyase, EC 4.4.1.5
   Reduced glutathione + Methylglyoxal → (R)-S-Lactoylglutathione  (cytosol)
   Genes: EcolC_1978

8. hydroxyacylglutathione hydrolase, EC 3.1.2.6
   (R)-S-Lactoylglutathione + H2O → Reduced glutathione + D-Lactate + H+  (cytosol)
   Genes: EcolC_3453

9. methylglyoxal synthase, EC 4.2.3.3
   Dihydroxyacetone phosphate → Methylglyoxal + Phosphate  (cytosol)
   Genes: EcolC_2633

Genes: EcolC_0684, EcolC_3458, EcolC_1851, EcolC_0693, EcolC_3453, EcolC_4070, EcolC_1978, EcolC_2633